One subsystem of L_lactis_NZ9000 (DriesClose/Validation-PaRMMoSaHN), a genome-scale metabolic model of an organism or community that the file does not name: 33 reactions and 1 gene.

1. CDPdiacylglycerol:sn-glycerol-3-phosphate 3-phosphatidyltransferase, EC 2.7.8.5
   Glycerol-3-phosphate + CDP-diacylglycerol <-> CMP + Phosphatidylglycerophosphate  (cytosol)
   Genes: KDHFCO_11555

2. Phosphatidylglycerophosphate phosphohydrolase, EC 3.1.3.27
   H2O + Phosphatidylglycerophosphate -> Phosphate + H+ + Phosphatidylglycerol  (cytosol)

3. Phosphatidylglycerol phosphate phosphatase (Ecoli), EC 3.1.3.27
   H2O + Phosphatidylglycerophosphate -> Phosphate + H+ + Phospatidylglycerol (Ecoli)  (cytosol)

4. Phosphatidylglycerol synthase (n-C12:0), EC 2.7.8.5
   Glycerol-3-phosphate + CDP-1,2-didodecanoylglycerol -> CMP + Phosphatidylglycerophosphate didodecanoyl  (cytosol)
   Genes: KDHFCO_11555

5. phosphatidylglycerol phosphate phosphatase (n-C14:0), EC 3.1.3.27
   H2O + Phosphatidylglycerophosphate didodecanoyl -> Phosphate + H+ + Phosphatidylglycerol didodecanoyl  (cytosol)

6. Phosphatidylglycerol synthase (n-C14:0), EC 2.7.8.5
   Glycerol-3-phosphate + CDP-1,2-ditetradecanoylglycerol -> CMP + Phosphatidylglycerophosphate ditetradecanoyl  (cytosol)
   Genes: KDHFCO_11555

7. phosphatidylglycerol phosphate phosphatase (n-C14:0), EC 3.1.3.27
   H2O + Phosphatidylglycerophosphate ditetradecanoyl -> Phosphate + H+ + Phosphatidylglycerol ditetradecanoyl  (cytosol)

8. Phosphatidylglycerol synthase (n-C14:1), EC 2.7.8.5
   Glycerol-3-phosphate + CDP-1,2-ditetradec-7-enoylglycerol -> CMP + Phosphatidylglycerophosphate ditetradec-7-enoyl  (cytosol)
   Genes: KDHFCO_11555

9. phosphatidylglycerol phosphate phosphatase (n-C14:1), EC 3.1.3.27
   H2O + Phosphatidylglycerophosphate ditetradec-7-enoyl -> Phosphate + H+ + Phosphatidylglycerol ditetradec-7-enoyl  (cytosol)

10. Phosphatidylglycerol synthase (n-C16:0), EC 2.7.8.5
   Glycerol-3-phosphate + CDP-1,2-dihexadecanoylglycerol -> CMP + Phosphatidylglycerophosphate dihexadecanoyl  (cytosol)
   Genes: KDHFCO_11555

11. phosphatidylglycerol phosphate phosphatase (n-C16:0), EC 3.1.3.27
   H2O + Phosphatidylglycerophosphate dihexadecanoyl -> Phosphate + H+ + Phosphatidylglycerol dihexadecanoyl  (cytosol)

12. Phosphatidylglycerol synthase (n-C16:1), EC 2.7.8.5
   Glycerol-3-phosphate + CDP-1,2-dihexadec-9-enoylglycerol -> CMP + Phosphatidylglycerophosphate dihexadec-9-enoyl  (cytosol)
   Genes: KDHFCO_11555

13. phosphatidylglycerol phosphate phosphatase (n-C16:1), EC 3.1.3.27
   H2O + Phosphatidylglycerophosphate dihexadec-9-enoyl -> Phosphate + H+ + Phosphatidylglycerol dihexadec-9-enoyl  (cytosol)

14. Phosphatidylglycerol synthase (n-C18:0), EC 2.7.8.5
   Glycerol-3-phosphate + CDP-1,2-dioctadecanoylglycerol -> CMP + Phosphatidylglycerophosphate dioctadecanoyl  (cytosol)
   Genes: KDHFCO_11555

15. phosphatidylglycerol phosphate phosphatase (n-C18:0), EC 3.1.3.27
   H2O + Phosphatidylglycerophosphate dioctadecanoyl -> Phosphate + H+ + Phosphatidylglycerol dioctadecanoyl  (cytosol)

16. Phosphatidylglycerol synthase (n-C18:1), EC 2.7.8.5
   Glycerol-3-phosphate + CDP-1,2-dioctadec-11-enoylglycerol -> CMP + Phosphatidylglycerophosphate dioctadec-11-enoyl  (cytosol)
   Genes: KDHFCO_11555

17. phosphatidylglycerol phosphate phosphatase (n-C18:1), EC 3.1.3.27
   H2O + Phosphatidylglycerophosphate dioctadec-11-enoyl -> Phosphate + H+ + Phosphatidylglycerol dioctadec-11-enoyl  (cytosol)

18. isoheptadecanoyl-CDPdiacylglycerol:sn-glycerol-3-phosphate 3-phosphatidyltransferase, EC 2.7.8.5
   Glycerol-3-phosphate + CDP-1,2-diisoheptadecanoylglycerol <-> CMP + Diisoheptadecanoylphosphatidylglycerophosphate  (cytosol)
   Genes: KDHFCO_11555

19. isoheptadecanoyl-Phosphatidylglycerophosphate phosphohydrolase, EC 3.1.3.27
   H2O + Diisoheptadecanoylphosphatidylglycerophosphate -> Phosphate + H+ + Diisoheptadecanoylphosphatidylglycerol  (cytosol)

20. anteisoheptadecanoyl-CDPdiacylglycerol:sn-glycerol-3-phosphate 3-phosphatidyltransferase, EC 2.7.8.5
   Glycerol-3-phosphate + CDP-1,2-dianteisoheptadecanoylglycerol <-> CMP + Dianteisoheptadecanoylphosphatidylglycerophosphate  (cytosol)
   Genes: KDHFCO_11555

21. anteisoheptadecanoyl-Phosphatidylglycerophosphate phosphohydrolase, EC 3.1.3.27
   H2O + Dianteisoheptadecanoylphosphatidylglycerophosphate -> Phosphate + H+ + Dianteisoheptadecanoylphosphatidylglycerol  (cytosol)

22. isotetradecanoyl-CDPdiacylglycerol:sn-glycerol-3-phosphate 3-phosphatidyltransferase, EC 2.7.8.5
   Glycerol-3-phosphate + CDP-1,2-diisotetradecanoylglycerol <-> CMP + Diisotetradecanoylphosphatidylglycerophosphate  (cytosol)
   Genes: KDHFCO_11555

23. isotetradecanoyl-Phosphatidylglycerophosphate phosphohydrolase, EC 3.1.3.27
   H2O + Diisotetradecanoylphosphatidylglycerophosphate -> Phosphate + H+ + Diisotetradecanoylphosphatidylglycerol  (cytosol)

24. isopentadecanoyl-CDPdiacylglycerol:sn-glycerol-3-phosphate 3-phosphatidyltransferase, EC 2.7.8.5
   Glycerol-3-phosphate + CDP-1,2-diisopentadecanoylglycerol <-> CMP + Diisopentadecanoylphosphatidylglycerophosphate  (cytosol)
   Genes: KDHFCO_11555

25. isopentadecanoyl-Phosphatidylglycerophosphate phosphohydrolase, EC 3.1.3.27
   H2O + Diisopentadecanoylphosphatidylglycerophosphate -> Phosphate + H+ + Diisopentadecanoylphosphatidylglycerol  (cytosol)

26. anteisopentadecanoyl-CDPdiacylglycerol:sn-glycerol-3-phosphate 3-phosphatidyltransferase, EC 2.7.8.5
   Glycerol-3-phosphate + CDP-1,2-dianteisopentadecanoylglycerol <-> CMP + Dianteisopentadecanoylphosphatidylglycerophosphate  (cytosol)
   Genes: KDHFCO_11555

27. anteisopentadecanoyl-Phosphatidylglycerophosphate phosphohydrolase, EC 3.1.3.27
   H2O + Dianteisopentadecanoylphosphatidylglycerophosphate -> Phosphate + H+ + Dianteisopentadecanoylphosphatidylglycerol  (cytosol)

28. isohexadecanoyl-CDPdiacylglycerol:sn-glycerol-3-phosphate 3-phosphatidyltransferase, EC 2.7.8.5
   Glycerol-3-phosphate + CDP-1,2-diisohexadecanoylglycerol <-> CMP + Diisohexadecanoylphosphatidylglycerophosphate  (cytosol)
   Genes: KDHFCO_11555

29. isohexadecanoyl-Phosphatidylglycerophosphate phosphohydrolase, EC 3.1.3.27
   H2O + Diisohexadecanoylphosphatidylglycerophosphate -> Phosphate + H+ + Diisohexadecanoylphosphatidylglycerol  (cytosol)

30. PGP phosphatase, EC 3.1.3.27
   H2O + phosphatidylglycerolphosphate (1-oleoyl, 2-palmitoyl) -> Phosphate + (2S)-2,3-dihydroxypropyl (2R)-2-(hexadecanoyloxy)-3-[(9Z)-octadec-9-enoyloxy]propyl phosphate  (cytosol)

31. phosphatidylglycerol phosphatase, EC 3.1.3.27
   H2O + phosphatidylglycerolphosphate (1,2-di-stearoyl) -> Phosphate + phosphatidylglycerol (dioctadecanoyl, n-C18:0)  (cytosol)

32. phosphatidylglycerol phosphatase, EC 3.1.3.27
   H2O + 1,2-dipalmitoyl-phosphatidylglycerol-phosphate -> Phosphate + (2R)-2,3-bis(hexadecanoyloxy)propyl (2S)-2,3-dihydroxypropyl phosphate  (cytosol)

33. phosphatidylglycerol phosphatase, EC 3.1.3.27
   H2O + Phosphatidylglycerophosphate (dihexadec-9-enoyl, n-C16:1) -> Phosphate + phosphatidylglycerol (dihexadec-9-enoyl, n-C16:1)  (cytosol)

Subsystem: cardiolipin biosynthesis III